Transport reactions in Homo sapiens (part 6 of 21)
Subsystem of blankName (saracardoso/Metabolic_Models), a genome-scale metabolic model of Homo sapiens. It holds 4034 reactions and 586 genes.

856. MAR05811
   homoserine [extracellular] + isoleucine [cytosol] + Na+ [extracellular] → homoserine [cytosol] + isoleucine [extracellular] + Na+ [cytosol]
   Genes: SLC7A6
   Evidence: PMID 14770309, 14770310

857. MAR05750
   homoserine [cytosol] + Na+ [extracellular] + proline [extracellular] → homoserine [extracellular] + Na+ [cytosol] + proline [cytosol]
   Genes: SLC7A6
   Evidence: PMID 14770309, 14770310

858. MAR05897
   homoserine [extracellular] + lysine [cytosol] + Na+ [extracellular] → homoserine [cytosol] + lysine [extracellular] + Na+ [cytosol]
   Genes: SLC7A6
   Evidence: PMID 14770309, 14770310

859. MAR05780
   homoserine [cytosol] + Na+ [extracellular] + valine [extracellular] → homoserine [extracellular] + Na+ [cytosol] + valine [cytosol]
   Genes: SLC7A6
   Evidence: PMID 14770309, 14770310

860. MAR05899
   homoserine [extracellular] + Na+ [extracellular] + ornithine [cytosol] → homoserine [cytosol] + Na+ [cytosol] + ornithine [extracellular]
   Genes: SLC7A6
   Evidence: PMID 14770309, 14770310

861. MAR05795
   homoserine [cytosol] + Na+ [extracellular] + threonine [extracellular] → homoserine [extracellular] + Na+ [cytosol] + threonine [cytosol]
   Genes: SLC7A6
   Evidence: PMID 14770309, 14770310

862. MAR06379
   homoserine [extracellular] + Na+ [extracellular] → homoserine [cytosol] + Na+ [cytosol]
   Genes: SLC7A2 or SLC7A1 or SLC7A3
   Evidence: PMID 12845534, 10823827, 11452978, 15632147 Closed in the default model.

863. MAR05826
   homoserine [cytosol] + isoleucine [extracellular] + Na+ [extracellular] → homoserine [extracellular] + isoleucine [cytosol] + Na+ [cytosol]
   Genes: SLC7A6
   Evidence: PMID 14770309, 14770310

864. MAR06383
   H+ [cytosol] + homoserine [extracellular] + Na+ [extracellular] → H+ [extracellular] + homoserine [cytosol] + Na+ [cytosol]
   Genes: SLC7A2 or SLC7A1 or SLC7A3
   Evidence: PMID 12845534 Closed in the default model.

865. MAR05921
   homoserine [cytosol] + lysine [extracellular] → homoserine [extracellular] + lysine [cytosol]
   Genes: SLC7A9 and SLC7A6 and SLC3A1
   Evidence: PMID 14770309, 14770310

866. MAR05877
   lysine [cytosol] + Na+ [extracellular] + proline [extracellular] → lysine [extracellular] + Na+ [cytosol] + proline [cytosol]
   Genes: SLC7A6
   Evidence: PMID 14770309, 14770310

867. MAR05916
   leucine [cytosol] + lysine [extracellular] → leucine [extracellular] + lysine [cytosol]
   Genes: SLC7A9 and SLC7A6 and SLC3A1
   Evidence: PMID 14770309, 14770310

868. MAR05562
   isoleucine [cytosol] + leucine [extracellular] ⇌ isoleucine [extracellular] + leucine [cytosol]
   Genes: SLC7A5
   Evidence: PMID 14770309, 14770310

869. MAR05511
   isoleucine [cytosol] + serine [extracellular] ⇌ isoleucine [extracellular] + serine [cytosol]
   Genes: SLC7A5
   Evidence: PMID 14770309, 14770310

870. MAR05522
   isoleucine [cytosol] + methionine [extracellular] ⇌ isoleucine [extracellular] + methionine [cytosol]
   Genes: SLC7A5
   Evidence: PMID 14770309, 14770310

871. MAR05549
   isoleucine [cytosol] + tyrosine [extracellular] ⇌ isoleucine [extracellular] + tyrosine [cytosol]
   Genes: SLC7A5
   Evidence: PMID 14770309, 14770310

872. MAR05567
   isoleucine [cytosol] + proline [extracellular] ⇌ isoleucine [extracellular] + proline [cytosol]
   Genes: SLC7A5
   Evidence: PMID 14770309, 14770310

873. MAR05574
   isoleucine [cytosol] + valine [extracellular] ⇌ isoleucine [extracellular] + valine [cytosol]
   Genes: SLC7A5
   Evidence: PMID 14770309, 14770310

874. MAR05576
   isoleucine [cytosol] + threonine [extracellular] ⇌ isoleucine [extracellular] + threonine [cytosol]
   Genes: SLC7A5
   Evidence: PMID 14770309, 14770310

875. MAR05815
   isoleucine [extracellular] + Na+ [extracellular] + serine [cytosol] → isoleucine [cytosol] + Na+ [cytosol] + serine [extracellular]
   Genes: SLC7A6
   Evidence: PMID 14770309, 14770310

876. MAR05532
   isoleucine [cytosol] + tryptophan [extracellular] → isoleucine [extracellular] + tryptophan [cytosol]
   Genes: SLC7A5 or ABCA1
   Evidence: PMID 14770309, 14770310 Closed in the default model.

877. MAR05816
   isoleucine [extracellular] + methionine [cytosol] + Na+ [extracellular] → isoleucine [cytosol] + methionine [extracellular] + Na+ [cytosol]
   Genes: SLC7A6
   Evidence: PMID 14770309, 14770310

878. MAR05541
   isoleucine [cytosol] + phenylalanine [extracellular] → isoleucine [extracellular] + phenylalanine [cytosol]
   Genes: SLC7A5 or ABCA1
   Evidence: PMID 14770309, 14770310 Closed in the default model.

879. MAR05817
   isoleucine [extracellular] + Na+ [extracellular] + tryptophan [cytosol] → isoleucine [cytosol] + Na+ [cytosol] + tryptophan [extracellular]
   Genes: SLC7A6
   Evidence: PMID 14770309, 14770310

880. MAR05646
   isoleucine [cytosol] + Na+ [extracellular] + serine [extracellular] → isoleucine [extracellular] + Na+ [cytosol] + serine [cytosol]
   Genes: SLC7A6 or SLC7A5
   Evidence: PMID 14770309, 14770310

881. MAR05818
   isoleucine [extracellular] + Na+ [extracellular] + phenylalanine [cytosol] → isoleucine [cytosol] + Na+ [cytosol] + phenylalanine [extracellular]
   Genes: SLC7A6
   Evidence: PMID 14770309, 14770310

882. MAR05661
   isoleucine [cytosol] + methionine [extracellular] + Na+ [extracellular] → isoleucine [extracellular] + methionine [cytosol] + Na+ [cytosol]
   Genes: SLC7A6 or SLC7A5
   Evidence: PMID 14770309, 14770310

883. MAR05819
   isoleucine [extracellular] + Na+ [extracellular] + tyrosine [cytosol] → isoleucine [cytosol] + Na+ [cytosol] + tyrosine [extracellular]
   Genes: SLC7A6
   Evidence: PMID 14770309, 14770310

884. MAR05676
   isoleucine [cytosol] + Na+ [extracellular] + tryptophan [extracellular] → isoleucine [extracellular] + Na+ [cytosol] + tryptophan [cytosol]
   Genes: SLC7A6 or SLC7A5
   Evidence: PMID 14770309, 14770310

885. MAR05821
   isoleucine [extracellular] + leucine [cytosol] + Na+ [extracellular] → isoleucine [cytosol] + leucine [extracellular] + Na+ [cytosol]
   Genes: SLC7A6
   Evidence: PMID 14770309, 14770310

886. MAR05691
   isoleucine [cytosol] + Na+ [extracellular] + phenylalanine [extracellular] → isoleucine [extracellular] + Na+ [cytosol] + phenylalanine [cytosol]
   Genes: SLC7A6
   Evidence: PMID 14770309, 14770310

887. MAR05822
   isoleucine [extracellular] + Na+ [extracellular] + proline [cytosol] → isoleucine [cytosol] + Na+ [cytosol] + proline [extracellular]
   Genes: SLC7A6
   Evidence: PMID 14770309, 14770310

888. MAR05706
   isoleucine [cytosol] + Na+ [extracellular] + tyrosine [extracellular] → isoleucine [extracellular] + Na+ [cytosol] + tyrosine [cytosol]
   Genes: SLC7A6
   Evidence: PMID 14770309, 14770310

889. MAR05824
   isoleucine [extracellular] + Na+ [extracellular] + valine [cytosol] → isoleucine [cytosol] + Na+ [cytosol] + valine [extracellular]
   Genes: SLC7A6
   Evidence: PMID 14770309, 14770310

890. MAR05736
   isoleucine [cytosol] + leucine [extracellular] + Na+ [extracellular] → isoleucine [extracellular] + leucine [cytosol] + Na+ [cytosol]
   Genes: SLC7A6
   Evidence: PMID 14770309, 14770310

891. MAR05825
   isoleucine [extracellular] + Na+ [extracellular] + threonine [cytosol] → isoleucine [cytosol] + Na+ [cytosol] + threonine [extracellular]
   Genes: SLC7A6
   Evidence: PMID 14770309, 14770310

892. MAR05751
   isoleucine [cytosol] + Na+ [extracellular] + proline [extracellular] → isoleucine [extracellular] + Na+ [cytosol] + proline [cytosol]
   Genes: SLC7A6
   Evidence: PMID 14770309, 14770310

893. MAR05902
   isoleucine [extracellular] + lysine [cytosol] + Na+ [extracellular] → isoleucine [cytosol] + lysine [extracellular] + Na+ [cytosol]
   Genes: SLC7A6
   Evidence: PMID 14770309, 14770310

894. MAR05781
   isoleucine [cytosol] + Na+ [extracellular] + valine [extracellular] → isoleucine [extracellular] + Na+ [cytosol] + valine [cytosol]
   Genes: SLC7A6
   Evidence: PMID 14770309, 14770310

895. MAR05904
   isoleucine [extracellular] + Na+ [extracellular] + ornithine [cytosol] → isoleucine [cytosol] + Na+ [cytosol] + ornithine [extracellular]
   Genes: SLC7A6
   Evidence: PMID 14770309, 14770310

896. MAR05796
   isoleucine [cytosol] + Na+ [extracellular] + threonine [extracellular] → isoleucine [extracellular] + Na+ [cytosol] + threonine [cytosol]
   Genes: SLC7A6
   Evidence: PMID 14770309, 14770310

897. MAR09594
   chloride [extracellular] + isoleucine [extracellular] + 2 Na+ [extracellular] → chloride [cytosol] + isoleucine [cytosol] + 2 Na+ [cytosol]
   Genes: SLC6A9 or SLC6A14 Closed in the default model.

898. MAR05922
   isoleucine [cytosol] + lysine [extracellular] → isoleucine [extracellular] + lysine [cytosol]
   Genes: SLC7A9 and SLC7A6 and SLC3A1
   Evidence: PMID 14770309, 14770310

899. Iso-Leucine Transport by B0At3
   chloride [extracellular] + isoleucine [extracellular] + Na+ [extracellular] → chloride [cytosol] + isoleucine [cytosol] + Na+ [cytosol]
   Genes: CLTRN and SLC6A18 Closed in the default model.

900. MAR05954
   isoleucine [cytosol] + ornithine [extracellular] → isoleucine [extracellular] + ornithine [cytosol]
   Genes: SLC7A9 and SLC7A6 and SLC3A1
   Evidence: PMID 14770309, 14770310

901. MAR05844
   Na+ [extracellular] + ornithine [cytosol] + serine [extracellular] → Na+ [cytosol] + ornithine [extracellular] + serine [cytosol]
   Genes: SLC7A6
   Evidence: PMID 14770309, 14770310

902. MAR05094
   ornithine [extracellular] → ornithine [cytosol]
   Genes: SLC7A2 or SLC38A4 or SLC7A1 or SLC7A3
   Evidence: PMID 14770310, 11004451, 15465786, 16082501, 17466261, 7718542, 10049700, 10072483, 10391915, 10574970, 11311135, 11389679, 11557028, 11564694, 11742812, 11827462, 12117417, 12824232, 14574404, 7690540, 9751058, 9759917, 12883891, 16288981, 1904693, 4424190, 6432599, 9868191 Closed in the default model.

903. MAR05849
   methionine [extracellular] + Na+ [extracellular] + ornithine [cytosol] → methionine [cytosol] + Na+ [cytosol] + ornithine [extracellular]
   Genes: SLC7A6
   Evidence: PMID 14770309, 14770310

904. MAR05500
   methionine [cytosol] + serine [extracellular] ⇌ methionine [extracellular] + serine [cytosol]
   Genes: SLC7A5
   Evidence: PMID 14770309, 14770310

905. MAR05512
   methionine [cytosol] + tryptophan [extracellular] ⇌ methionine [extracellular] + tryptophan [cytosol]
   Genes: SLC7A5
   Evidence: PMID 14770309, 14770310

906. MAR05513
   methionine [cytosol] + phenylalanine [extracellular] ⇌ methionine [extracellular] + phenylalanine [cytosol]
   Genes: SLC7A5
   Evidence: PMID 14770309, 14770310

907. MAR05514
   methionine [cytosol] + tyrosine [extracellular] ⇌ methionine [extracellular] + tyrosine [cytosol]
   Genes: SLC7A5
   Evidence: PMID 14770309, 14770310

908. MAR05517
   methionine [cytosol] + proline [extracellular] ⇌ methionine [extracellular] + proline [cytosol]
   Genes: SLC7A5
   Evidence: PMID 14770309, 14770310

909. MAR05519
   methionine [cytosol] + valine [extracellular] ⇌ methionine [extracellular] + valine [cytosol]
   Genes: SLC7A5
   Evidence: PMID 14770309, 14770310

910. MAR05520
   methionine [cytosol] + threonine [extracellular] ⇌ methionine [extracellular] + threonine [cytosol]
   Genes: SLC7A5
   Evidence: PMID 14770309, 14770310

911. MAR05650
   methionine [extracellular] + Na+ [extracellular] + serine [cytosol] → methionine [cytosol] + Na+ [cytosol] + serine [extracellular]
   Genes: SLC7A6 or SLC7A5
   Evidence: PMID 14770309, 14770310

912. MAR05635
   methionine [cytosol] + Na+ [extracellular] + serine [extracellular] → methionine [extracellular] + Na+ [cytosol] + serine [cytosol]
   Genes: SLC7A6 or SLC7A5
   Evidence: PMID 14770309, 14770310

913. MAR05651
   methionine [extracellular] + Na+ [extracellular] + tryptophan [cytosol] → methionine [cytosol] + Na+ [cytosol] + tryptophan [extracellular]
   Genes: SLC7A6 or SLC7A5
   Evidence: PMID 14770309, 14770310

914. MAR05666
   methionine [cytosol] + Na+ [extracellular] + tryptophan [extracellular] → methionine [extracellular] + Na+ [cytosol] + tryptophan [cytosol]
   Genes: SLC7A6 or SLC7A5
   Evidence: PMID 14770309, 14770310

915. MAR05652
   methionine [extracellular] + Na+ [extracellular] + phenylalanine [cytosol] → methionine [cytosol] + Na+ [cytosol] + phenylalanine [extracellular]
   Genes: SLC7A6 or SLC7A5
   Evidence: PMID 14770309, 14770310

916. MAR05681
   methionine [cytosol] + Na+ [extracellular] + phenylalanine [extracellular] → methionine [extracellular] + Na+ [cytosol] + phenylalanine [cytosol]
   Genes: SLC7A6
   Evidence: PMID 14770309, 14770310

917. MAR05653
   methionine [extracellular] + Na+ [extracellular] + tyrosine [cytosol] → methionine [cytosol] + Na+ [cytosol] + tyrosine [extracellular]
   Genes: SLC7A6 or SLC7A5
   Evidence: PMID 14770309, 14770310

918. MAR05696
   methionine [cytosol] + Na+ [extracellular] + tyrosine [extracellular] → methionine [extracellular] + Na+ [cytosol] + tyrosine [cytosol]
   Genes: SLC7A6
   Evidence: PMID 14770309, 14770310

919. MAR05655
   leucine [cytosol] + methionine [extracellular] + Na+ [extracellular] → leucine [extracellular] + methionine [cytosol] + Na+ [cytosol]
   Genes: SLC7A6 or SLC7A5
   Evidence: PMID 14770309, 14770310

920. MAR05725
   leucine [extracellular] + Na+ [extracellular] + serine [cytosol] → leucine [cytosol] + Na+ [cytosol] + serine [extracellular]
   Genes: SLC7A6
   Evidence: PMID 14770309, 14770310

921. MAR05535
   leucine [cytosol] + phenylalanine [extracellular] → leucine [extracellular] + phenylalanine [cytosol]
   Genes: SLC7A5 or ABCA1
   Evidence: PMID 14770309, 14770310 Closed in the default model.

922. MAR05726
   leucine [extracellular] + methionine [cytosol] + Na+ [extracellular] → leucine [cytosol] + methionine [extracellular] + Na+ [cytosol]
   Genes: SLC7A6
   Evidence: PMID 14770309, 14770310

923. MAR05640
   leucine [cytosol] + Na+ [extracellular] + serine [extracellular] → leucine [extracellular] + Na+ [cytosol] + serine [cytosol]
   Genes: SLC7A6 or SLC7A5
   Evidence: PMID 14770309, 14770310

924. MAR05727
   leucine [extracellular] + Na+ [extracellular] + tryptophan [cytosol] → leucine [cytosol] + Na+ [cytosol] + tryptophan [extracellular]
   Genes: SLC7A6
   Evidence: PMID 14770309, 14770310

925. MAR05670
   leucine [cytosol] + Na+ [extracellular] + tryptophan [extracellular] → leucine [extracellular] + Na+ [cytosol] + tryptophan [cytosol]
   Genes: SLC7A6 or SLC7A5
   Evidence: PMID 14770309, 14770310

926. MAR05728
   leucine [extracellular] + Na+ [extracellular] + phenylalanine [cytosol] → leucine [cytosol] + Na+ [cytosol] + phenylalanine [extracellular]
   Genes: SLC7A6
   Evidence: PMID 14770309, 14770310

927. MAR05685
   leucine [cytosol] + Na+ [extracellular] + phenylalanine [extracellular] → leucine [extracellular] + Na+ [cytosol] + phenylalanine [cytosol]
   Genes: SLC7A6
   Evidence: PMID 14770309, 14770310

928. MAR05729
   leucine [extracellular] + Na+ [extracellular] + tyrosine [cytosol] → leucine [cytosol] + Na+ [cytosol] + tyrosine [extracellular]
   Genes: SLC7A6
   Evidence: PMID 14770309, 14770310

929. MAR05700
   leucine [cytosol] + Na+ [extracellular] + tyrosine [extracellular] → leucine [extracellular] + Na+ [cytosol] + tyrosine [cytosol]
   Genes: SLC7A6
   Evidence: PMID 14770309, 14770310

930. MAR05731
   leucine [extracellular] + Na+ [extracellular] + proline [cytosol] → leucine [cytosol] + Na+ [cytosol] + proline [extracellular]
   Genes: SLC7A6
   Evidence: PMID 14770309, 14770310

931. MAR05746
   leucine [cytosol] + Na+ [extracellular] + proline [extracellular] → leucine [extracellular] + Na+ [cytosol] + proline [cytosol]
   Genes: SLC7A6
   Evidence: PMID 14770309, 14770310

932. MAR05733
   leucine [extracellular] + Na+ [extracellular] + valine [cytosol] → leucine [cytosol] + Na+ [cytosol] + valine [extracellular]
   Genes: SLC7A6
   Evidence: PMID 14770309, 14770310

933. MAR05776
   leucine [cytosol] + Na+ [extracellular] + valine [extracellular] → leucine [extracellular] + Na+ [cytosol] + valine [cytosol]
   Genes: SLC7A6
   Evidence: PMID 14770309, 14770310

934. MAR05734
   leucine [extracellular] + Na+ [extracellular] + threonine [cytosol] → leucine [cytosol] + Na+ [cytosol] + threonine [extracellular]
   Genes: SLC7A6
   Evidence: PMID 14770309, 14770310

935. MAR05791
   leucine [cytosol] + Na+ [extracellular] + threonine [extracellular] → leucine [extracellular] + Na+ [cytosol] + threonine [cytosol]
   Genes: SLC7A6
   Evidence: PMID 14770309, 14770310

936. MAR05874
   leucine [extracellular] + Na+ [extracellular] + ornithine [cytosol] → leucine [cytosol] + Na+ [cytosol] + ornithine [extracellular]
   Genes: SLC7A6
   Evidence: PMID 14770309, 14770310

937. MAR05948
   leucine [cytosol] + ornithine [extracellular] → leucine [extracellular] + ornithine [cytosol]
   Genes: SLC7A9 and SLC7A6 and SLC3A1
   Evidence: PMID 14770309, 14770310

938. MAR09595
   chloride [extracellular] + leucine [extracellular] + 2 Na+ [extracellular] → chloride [cytosol] + leucine [cytosol] + 2 Na+ [cytosol]
   Genes: SLC6A9 or SLC6A14 Closed in the default model.

939. MAR05109
   leucine [cytosol] + H+ [inner mitochondria] → H+ [mitochondria] + leucine [mitochondria] Closed in the default model.

940. Transport of L-Leucine, Mitochondrial, EC 1.1.1.28
   leucine [cytosol] ⇌ leucine [mitochondria]
   Evidence: PMID 11004451

941. Transport of 3, 4-Dihydroxy-L-Phenylalanine by Lat1 in Association with 4F2Hc, Across the Apical Surface of the Membranes
   L-dopa [extracellular] + leucine [cytosol] → L-dopa [cytosol] + leucine [extracellular]
   Genes: SLC7A5 and SLC3A2
   Evidence: PMID 19035290, 12634921, 11901210

942. MAR08081
   L-dopa [cytosol] → L-dopa [extracellular]
   Genes: SLC16A10 Closed in the default model.

943. Leucine Transport by B0At3
   chloride [extracellular] + leucine [extracellular] + Na+ [extracellular] → chloride [cytosol] + leucine [cytosol] + Na+ [cytosol]
   Genes: CLTRN and SLC6A18 Closed in the default model.

944. Transport of L-Cystine in Exchange of L-Leucine by B0, +At Transporter
   cystine [extracellular] + leucine [cytosol] → cystine [cytosol] + leucine [extracellular]
   Genes: SLC7A9 and SLC3A1
   Evidence: PMID 10958334, 19184091, 18195088, 11546643 Closed in the default model.

945. Transport of 3-O-Methyldopa
   leucine [cytosol] + 3-O-methyldopa [extracellular] ⇌ 3-O-methyldopa [cytosol] + leucine [extracellular]
   Evidence: PMID 2095572

946. Transport of 3-Methoxy-Tyrosine into Mitochondrial
   3-O-methyldopa [cytosol] → 3-O-methyldopa [mitochondria] Closed in the default model.

947. Hydrolysis of Leucylleucine
   H2O + Leucylleucine ⇌ 2 leucine  (cytosol)
   Genes: LAP3
   Evidence: PMID 1908238, 1931152

948. Transport of L-Kynurenine, EC 5.1.3.1
   leucine [cytosol] + kynurenine [extracellular] → kynurenine [cytosol] + leucine [extracellular]
   Genes: SLC43A1 Closed in the default model.

949. Transport of L-Kynurenine
   phenylalanine [cytosol] + kynurenine [extracellular] ⇌ kynurenine [cytosol] + phenylalanine [extracellular]
   Genes: SLC7A8

950. MAR05319
   Na+ [extracellular] + phenylalanine [extracellular] → Na+ [cytosol] + phenylalanine [cytosol]
   Genes: SLC7A2 or SLC38A1 or SLC38A2 or SLC38A4 or SLC7A1 or SLC7A3 or SLC6A19 or SLC6A14 Closed in the default model.

951. MAR05082
   phenylalanine [cytosol] → phenylalanine [extracellular]
   Genes: (SLC7A8 and SLC3A2) or SLC7A2 or SLC7A5 or SLC16A10 or SLC36A1 or SLC7A1 or SLC43A1 or SLC7A7 or SLC7A3 or SLC43A2
   Evidence: PMID 12930836, 16288981, 911815, 10049700, 10574970, 11389679, 11557028, 11564694, 12824232, 14574404 Closed in the default model.

952. MAR05502
   phenylalanine [cytosol] + serine [extracellular] ⇌ phenylalanine [extracellular] + serine [cytosol]
   Genes: SLC7A5
   Evidence: PMID 14770309, 14770310

953. MAR05523
   phenylalanine [cytosol] + tryptophan [extracellular] ⇌ phenylalanine [extracellular] + tryptophan [cytosol]
   Genes: SLC7A5
   Evidence: PMID 14770309, 14770310

954. MAR05680
   Na+ [extracellular] + phenylalanine [extracellular] + serine [cytosol] → Na+ [cytosol] + phenylalanine [cytosol] + serine [extracellular]
   Genes: SLC7A6
   Evidence: PMID 14770309, 14770310

955. MAR05533
   phenylalanine [cytosol] + tyrosine [extracellular] → phenylalanine [extracellular] + tyrosine [cytosol]
   Genes: SLC7A5 or ABCA1
   Evidence: PMID 14770309, 14770310 Closed in the default model.

956. MAR05682
   Na+ [extracellular] + phenylalanine [extracellular] + tryptophan [cytosol] → Na+ [cytosol] + phenylalanine [cytosol] + tryptophan [extracellular]
   Genes: SLC7A6
   Evidence: PMID 14770309, 14770310

957. MAR05536
   phenylalanine [cytosol] + proline [extracellular] → phenylalanine [extracellular] + proline [cytosol]
   Genes: SLC7A5 or ABCA1
   Evidence: PMID 14770309, 14770310 Closed in the default model.

958. MAR05683
   Na+ [extracellular] + phenylalanine [extracellular] + tyrosine [cytosol] → Na+ [cytosol] + phenylalanine [cytosol] + tyrosine [extracellular]
   Genes: SLC7A6
   Evidence: PMID 14770309, 14770310

959. MAR05538
   phenylalanine [cytosol] + valine [extracellular] → phenylalanine [extracellular] + valine [cytosol]
   Genes: SLC7A5 or ABCA1
   Evidence: PMID 14770309, 14770310 Closed in the default model.

960. MAR05686
   Na+ [extracellular] + phenylalanine [extracellular] + proline [cytosol] → Na+ [cytosol] + phenylalanine [cytosol] + proline [extracellular]
   Genes: SLC7A6
   Evidence: PMID 14770309, 14770310

961. MAR05539
   phenylalanine [cytosol] + threonine [extracellular] → phenylalanine [extracellular] + threonine [cytosol]
   Genes: SLC7A5 or ABCA1
   Evidence: PMID 14770309, 14770310 Closed in the default model.

962. MAR05688
   Na+ [extracellular] + phenylalanine [extracellular] + valine [cytosol] → Na+ [cytosol] + phenylalanine [cytosol] + valine [extracellular]
   Genes: SLC7A6
   Evidence: PMID 14770309, 14770310

963. MAR05637
   Na+ [extracellular] + phenylalanine [cytosol] + serine [extracellular] → Na+ [cytosol] + phenylalanine [extracellular] + serine [cytosol]
   Genes: SLC7A6 or SLC7A5
   Evidence: PMID 14770309, 14770310

964. MAR05689
   Na+ [extracellular] + phenylalanine [extracellular] + threonine [cytosol] → Na+ [cytosol] + phenylalanine [cytosol] + threonine [extracellular]
   Genes: SLC7A6
   Evidence: PMID 14770309, 14770310

965. MAR05667
   Na+ [extracellular] + phenylalanine [cytosol] + tryptophan [extracellular] → Na+ [cytosol] + phenylalanine [extracellular] + tryptophan [cytosol]
   Genes: SLC7A6 or SLC7A5
   Evidence: PMID 14770309, 14770310

966. MAR05859
   Na+ [extracellular] + ornithine [cytosol] + phenylalanine [extracellular] → Na+ [cytosol] + ornithine [extracellular] + phenylalanine [cytosol]
   Genes: SLC7A6
   Evidence: PMID 14770309, 14770310

967. MAR05942
   ornithine [extracellular] + serine [cytosol] → ornithine [cytosol] + serine [extracellular]
   Genes: SLC7A9 and SLC7A6 and SLC3A1
   Evidence: PMID 14770309, 14770310

968. MAR05854
   Na+ [extracellular] + ornithine [cytosol] + tryptophan [extracellular] → Na+ [cytosol] + ornithine [extracellular] + tryptophan [cytosol]
   Genes: SLC7A6
   Evidence: PMID 14770309, 14770310

969. MAR05943
   methionine [cytosol] + ornithine [extracellular] → methionine [extracellular] + ornithine [cytosol]
   Genes: SLC7A9 and SLC7A6 and SLC3A1
   Evidence: PMID 14770309, 14770310

970. MAR05656
   methionine [extracellular] + Na+ [extracellular] + proline [cytosol] → methionine [cytosol] + Na+ [cytosol] + proline [extracellular]
   Genes: SLC7A6 or SLC7A5
   Evidence: PMID 14770309, 14770310

971. MAR05741
   methionine [cytosol] + Na+ [extracellular] + proline [extracellular] → methionine [extracellular] + Na+ [cytosol] + proline [cytosol]
   Genes: SLC7A6
   Evidence: PMID 14770309, 14770310

972. MAR05658
   methionine [extracellular] + Na+ [extracellular] + valine [cytosol] → methionine [cytosol] + Na+ [cytosol] + valine [extracellular]
   Genes: SLC7A6 or SLC7A5
   Evidence: PMID 14770309, 14770310

973. MAR05771
   methionine [cytosol] + Na+ [extracellular] + valine [extracellular] → methionine [extracellular] + Na+ [cytosol] + valine [cytosol]
   Genes: SLC7A6
   Evidence: PMID 14770309, 14770310

974. MAR05659
   methionine [extracellular] + Na+ [extracellular] + threonine [cytosol] → methionine [cytosol] + Na+ [cytosol] + threonine [extracellular]
   Genes: SLC7A6 or SLC7A5
   Evidence: PMID 14770309, 14770310

975. MAR05786
   methionine [cytosol] + Na+ [extracellular] + threonine [extracellular] → methionine [extracellular] + Na+ [cytosol] + threonine [cytosol]
   Genes: SLC7A6
   Evidence: PMID 14770309, 14770310

976. MAR09597
   chloride [extracellular] + methionine [extracellular] + 2 Na+ [extracellular] → chloride [cytosol] + methionine [cytosol] + 2 Na+ [cytosol]
   Genes: SLC6A9 or SLC6A14 Closed in the default model.

977. MAR05112
   methionine [cytosol] → methionine [mitochondria]
   Evidence: PMID 911815, 12930836, 16288981 Closed in the default model.

978. Methionine Transport by B0At3
   chloride [extracellular] + methionine [extracellular] + Na+ [extracellular] → chloride [cytosol] + methionine [cytosol] + Na+ [cytosol]
   Genes: CLTRN and SLC6A18 Closed in the default model.

979. MAR05509
   serine [cytosol] + threonine [extracellular] ⇌ serine [extracellular] + threonine [cytosol]
   Genes: SLC7A5
   Evidence: PMID 14770309, 14770310

980. MAR05079
   serine [extracellular] → serine [cytosol]
   Genes: (SLC7A8 and SLC3A2) or SLC7A2 or SLC7A5 or SLC36A1 or SLC7A10 or SLC7A1 or SLC43A1 or SLC7A7 or SLC7A3 or SLC43A2
   Evidence: PMID 12930836, 16288981, 911815, 10049700, 10574970, 11389679, 11557028, 11564694, 12824232, 14574404 Closed in the default model.

981. MAR05501
   serine [cytosol] + tryptophan [extracellular] ⇌ serine [extracellular] + tryptophan [cytosol]
   Genes: SLC7A5
   Evidence: PMID 14770309, 14770310

982. MAR05503
   serine [cytosol] + tyrosine [extracellular] ⇌ serine [extracellular] + tyrosine [cytosol]
   Genes: SLC7A5
   Evidence: PMID 14770309, 14770310

983. MAR05506
   proline [cytosol] + serine [extracellular] ⇌ proline [extracellular] + serine [cytosol]
   Genes: SLC7A5
   Evidence: PMID 14770309, 14770310

984. MAR05322
   Na+ [extracellular] + proline [extracellular] → Na+ [cytosol] + proline [cytosol]
   Genes: SLC6A7 or SLC6A15 or SLC38A1 or SLC38A2 or SLC38A4 or SLC6A20
   Evidence: PMID 12845534, 10823827, 11452978, 15632147 Closed in the default model.

985. MAR05087
   proline [cytosol] → proline [extracellular]
   Genes: SLC7A2 or SLC7A8 or SLC7A5 or SLC36A1 or SLC7A1 or SLC43A1 or SLC7A7 or SLC7A3 or SLC43A2
   Evidence: PMID 12930836, 16288981, 911815, 10049700, 10574970, 11389679, 11557028, 11564694, 12824232, 14574404 Closed in the default model.

986. MAR05544
   proline [cytosol] + tyrosine [extracellular] ⇌ proline [extracellular] + tyrosine [cytosol]
   Genes: SLC7A5
   Evidence: PMID 14770309, 14770310

987. MAR05564
   proline [cytosol] + valine [extracellular] ⇌ proline [extracellular] + valine [cytosol]
   Genes: SLC7A5
   Evidence: PMID 14770309, 14770310

988. MAR05565
   proline [cytosol] + threonine [extracellular] ⇌ proline [extracellular] + threonine [cytosol]
   Genes: SLC7A5
   Evidence: PMID 14770309, 14770310

989. MAR05740
   Na+ [extracellular] + proline [extracellular] + serine [cytosol] → Na+ [cytosol] + proline [cytosol] + serine [extracellular]
   Genes: SLC7A6
   Evidence: PMID 14770309, 14770310

990. MAR05527
   proline [cytosol] + tryptophan [extracellular] → proline [extracellular] + tryptophan [cytosol]
   Genes: SLC7A5 or ABCA1
   Evidence: PMID 14770309, 14770310 Closed in the default model.

991. MAR05742
   Na+ [extracellular] + proline [extracellular] + tryptophan [cytosol] → Na+ [cytosol] + proline [cytosol] + tryptophan [extracellular]
   Genes: SLC7A6
   Evidence: PMID 14770309, 14770310

992. MAR05641
   Na+ [extracellular] + proline [cytosol] + serine [extracellular] → Na+ [cytosol] + proline [extracellular] + serine [cytosol]
   Genes: SLC7A6 or SLC7A5
   Evidence: PMID 14770309, 14770310

993. MAR05743
   Na+ [extracellular] + phenylalanine [cytosol] + proline [extracellular] → Na+ [cytosol] + phenylalanine [extracellular] + proline [cytosol]
   Genes: SLC7A6
   Evidence: PMID 14770309, 14770310

994. Transport of L-Phenylalanine by Atb0 Transporter
   chloride [extracellular] + 2 Na+ [extracellular] + phenylalanine [extracellular] → chloride [cytosol] + 2 Na+ [cytosol] + phenylalanine [cytosol]
   Genes: SLC6A14
   Evidence: PMID 18195088 Closed in the default model.

995. MAR05698
   Na+ [extracellular] + phenylalanine [cytosol] + tyrosine [extracellular] → Na+ [cytosol] + phenylalanine [extracellular] + tyrosine [cytosol]
   Genes: SLC7A6
   Evidence: PMID 14770309, 14770310

996. Transport of Phenylalanine by Y+Lat1 Or Y+Lat2 with Symport of H
   arginine [cytosol] + H+ [extracellular] + phenylalanine [extracellular] → arginine [extracellular] + H+ [cytosol] + phenylalanine [cytosol]
   Genes: (SLC7A6 and SLC3A2) or (SLC7A7 and SLC3A2)
   Evidence: PMID 11546643, 18195088

997. MAR05773
   Na+ [extracellular] + phenylalanine [cytosol] + valine [extracellular] → Na+ [cytosol] + phenylalanine [extracellular] + valine [cytosol]
   Genes: SLC7A6
   Evidence: PMID 14770309, 14770310

998. Phenylalanine Transport by B0At3
   chloride [extracellular] + Na+ [extracellular] + phenylalanine [extracellular] → chloride [cytosol] + Na+ [cytosol] + phenylalanine [cytosol]
   Genes: CLTRN and SLC6A18 Closed in the default model.

999. MAR05788
   Na+ [extracellular] + phenylalanine [cytosol] + threonine [extracellular] → Na+ [cytosol] + phenylalanine [extracellular] + threonine [cytosol]
   Genes: SLC7A6
   Evidence: PMID 14770309, 14770310

1000. MAR05530
   threonine [cytosol] + tryptophan [extracellular] → threonine [extracellular] + tryptophan [cytosol]
   Genes: SLC7A5 or ABCA1
   Evidence: PMID 14770309, 14770310 Closed in the default model.

1001. MAR05091
   threonine [extracellular] → threonine [cytosol]
   Genes: (SLC7A8 and SLC3A2) or SLC7A2 or SLC7A5 or SLC36A1 or SLC7A10 or SLC7A1 or SLC43A1 or SLC7A7 or SLC7A3 or SLC43A2
   Evidence: PMID 12930836, 16288981, 911815, 10049700, 10574970, 11389679, 11557028, 11564694, 12824232, 14574404 Closed in the default model.

1002. MAR05547
   threonine [cytosol] + tyrosine [extracellular] ⇌ threonine [extracellular] + tyrosine [cytosol]
   Genes: SLC7A5 or SLC4A5
   Evidence: PMID 14770309, 14770310

1003. MAR05326
   Na+ [extracellular] + threonine [extracellular] → Na+ [cytosol] + threonine [cytosol]
   Genes: SLC6A15 or SLC38A1 or SLC38A2 or SLC38A4 or SLC6A14
   Evidence: PMID 12845534, 10823827, 11452978, 15632147 Closed in the default model.

1004. MAR05572
   threonine [cytosol] + valine [extracellular] ⇌ threonine [extracellular] + valine [cytosol]
   Genes: SLC7A5
   Evidence: PMID 14770309, 14770310

1005. MAR05785
   Na+ [extracellular] + serine [cytosol] + threonine [extracellular] → Na+ [cytosol] + serine [extracellular] + threonine [cytosol]
   Genes: SLC7A6 or SLC1A5 or SLC1A4
   Evidence: PMID 14770309, 14770310

1006. MAR05508
   serine [cytosol] + valine [extracellular] ⇌ serine [extracellular] + valine [cytosol]
   Genes: SLC7A5
   Evidence: PMID 14770309, 14770310

1007. MAR05636
   Na+ [extracellular] + serine [extracellular] + tryptophan [cytosol] → Na+ [cytosol] + serine [cytosol] + tryptophan [extracellular]
   Genes: SLC7A6 or SLC7A5
   Evidence: PMID 14770309, 14770310

1008. MAR05665
   Na+ [extracellular] + serine [cytosol] + tryptophan [extracellular] → Na+ [cytosol] + serine [extracellular] + tryptophan [cytosol]
   Genes: SLC7A6 or SLC7A5
   Evidence: PMID 14770309, 14770310

1009. MAR05638
   Na+ [extracellular] + serine [extracellular] + tyrosine [cytosol] → Na+ [cytosol] + serine [cytosol] + tyrosine [extracellular]
   Genes: SLC7A6 or SLC7A5
   Evidence: PMID 14770309, 14770310

1010. MAR05695
   Na+ [extracellular] + serine [cytosol] + tyrosine [extracellular] → Na+ [cytosol] + serine [extracellular] + tyrosine [cytosol]
   Genes: SLC7A6
   Evidence: PMID 14770309, 14770310

1011. MAR05643
   Na+ [extracellular] + serine [extracellular] + valine [cytosol] → Na+ [cytosol] + serine [cytosol] + valine [extracellular]
   Genes: SLC7A6 or SLC7A5
   Evidence: PMID 14770309, 14770310

1012. MAR05770
   Na+ [extracellular] + serine [cytosol] + valine [extracellular] → Na+ [cytosol] + serine [extracellular] + valine [cytosol]
   Genes: SLC7A6
   Evidence: PMID 14770309, 14770310

1013. MAR05644
   Na+ [extracellular] + serine [extracellular] + threonine [cytosol] → Na+ [cytosol] + serine [cytosol] + threonine [extracellular]
   Genes: SLC7A6 or SLC1A5 or SLC1A4
   Evidence: PMID 14770309, 14770310

1014. MAR08687
   cystine [extracellular] + serine [cytosol] → cystine [cytosol] + serine [extracellular]
   Genes: SLC7A9 and SLC7A6 and SLC3A1

1015. MAR06374
   H+ [extracellular] + serine [extracellular] → H+ [cytosol] + serine [cytosol]
   Genes: SLC36A1 or SLC36A4 or SLC36A3 or SLC36A2
   Evidence: PMID 12748860 Closed in the default model.

1016. MAR05114
   serine [cytosol] → serine [mitochondria]
   Genes: SFXN1 or SFXN3
   Evidence: PMID 30442778

1017. MAR04468
   serine [cytosol] → serine [peroxisome] Closed in the default model.

1018. MAR06375
   Na+ [extracellular] + serine [extracellular] → Na+ [cytosol] + serine [cytosol]
   Genes: SLC6A15 or SLC38A1 or SLC38A2 or SLC38A4 or SLC6A19 or SLC6A14
   Evidence: PMID 12845534, 10823827, 11452978, 15632147 Closed in the default model.

1019. MAR06381
   H+ [cytosol] + Na+ [extracellular] + serine [extracellular] → H+ [extracellular] + Na+ [cytosol] + serine [cytosol]
   Genes: SLC38A5 or SLC38A1 or SLC38A2 or SLC38A4 or SLC6A14
   Evidence: PMID 12845534 Closed in the default model.

1020. MAR08735
   H+ [cytosol] + 2 Na+ [extracellular] + serine [extracellular] → H+ [extracellular] + 2 Na+ [cytosol] + serine [cytosol]
   Genes: SLC38A5

1021. MAR09600
   chloride [extracellular] + 2 Na+ [extracellular] + serine [extracellular] → chloride [cytosol] + 2 Na+ [cytosol] + serine [cytosol]
   Genes: SLC6A9 or SLC6A14 Closed in the default model.

1022. Serine Transport by B0At3
   chloride [extracellular] + Na+ [extracellular] + serine [extracellular] → chloride [cytosol] + Na+ [cytosol] + serine [cytosol]
   Genes: CLTRN and SLC6A18 Closed in the default model.

1023. MAR05787
   Na+ [extracellular] + threonine [extracellular] + tryptophan [cytosol] → Na+ [cytosol] + threonine [cytosol] + tryptophan [extracellular]
   Genes: SLC7A6
   Evidence: PMID 14770309, 14770310

1024. MAR05674
   Na+ [extracellular] + threonine [cytosol] + tryptophan [extracellular] → Na+ [cytosol] + threonine [extracellular] + tryptophan [cytosol]
   Genes: SLC7A6 or SLC7A5
   Evidence: PMID 14770309, 14770310

1025. MAR05789
   Na+ [extracellular] + threonine [extracellular] + tyrosine [cytosol] → Na+ [cytosol] + threonine [cytosol] + tyrosine [extracellular]
   Genes: SLC7A6
   Evidence: PMID 14770309, 14770310

1026. MAR05704
   Na+ [extracellular] + threonine [cytosol] + tyrosine [extracellular] → Na+ [cytosol] + threonine [extracellular] + tyrosine [cytosol]
   Genes: SLC7A6
   Evidence: PMID 14770309, 14770310

1027. MAR05792
   Na+ [extracellular] + proline [cytosol] + threonine [extracellular] → Na+ [cytosol] + proline [extracellular] + threonine [cytosol]
   Genes: SLC7A6
   Evidence: PMID 14770309, 14770310

1028. MAR05744
   Na+ [extracellular] + proline [extracellular] + tyrosine [cytosol] → Na+ [cytosol] + proline [cytosol] + tyrosine [extracellular]
   Genes: SLC7A6
   Evidence: PMID 14770309, 14770310

1029. MAR05671
   Na+ [extracellular] + proline [cytosol] + tryptophan [extracellular] → Na+ [cytosol] + proline [extracellular] + tryptophan [cytosol]
   Genes: SLC7A6 or SLC7A5
   Evidence: PMID 14770309, 14770310

1030. MAR05748
   Na+ [extracellular] + proline [extracellular] + valine [cytosol] → Na+ [cytosol] + proline [cytosol] + valine [extracellular]
   Genes: SLC7A6
   Evidence: PMID 14770309, 14770310

1031. MAR05701
   Na+ [extracellular] + proline [cytosol] + tyrosine [extracellular] → Na+ [cytosol] + proline [extracellular] + tyrosine [cytosol]
   Genes: SLC7A6
   Evidence: PMID 14770309, 14770310

1032. MAR05749
   Na+ [extracellular] + proline [extracellular] + threonine [cytosol] → Na+ [cytosol] + proline [cytosol] + threonine [extracellular]
   Genes: SLC7A6
   Evidence: PMID 14770309, 14770310

1033. MAR05777
   Na+ [extracellular] + proline [cytosol] + valine [extracellular] → Na+ [cytosol] + proline [extracellular] + valine [cytosol]
   Genes: SLC7A6
   Evidence: PMID 14770309, 14770310